# Mycolic acid biosynthesis - Streptomyces sp. VB1
KEGG pathway stvb00074
Organism: Streptomyces sp. VB1 (Prokaryotes > Bacteria > Actinomycetota > Streptomyces)
Derived from the reference map by orthology, which does not show that the pathway is active here.
Only part of this genome's gene assignments is listed here.
Class: Metabolism > Lipid metabolism

Mycolic acids are alpha-alkyl, beta-hydroxy long-chain fatty acids, which are essential components of the cell walls of mycobacteria and related bacteria such as Nocardia and Rhodococcus. The structures of mycolic acids are composed of a meromycolic chain and an alpha-branch. Functional groups and carbon chain lengths vary depending on the genus, species and strain levels of bacteria. Corynebacteria also synthesize mycolic acids, called corynomycolic acids, which are shorter and less modified than mycobacterial mycolic acids. In mycobacteria, the biosynthetic pathway starts with de novo synthesis and elongation of fatty acids by FAS I and FAS II, respectively. FAS II products undergo further elongation, desaturation and modification to produce meromycolic acids, while carboxylation of very-long-chain acyl-CoA further elongated by FAS I yields carboxyacyl-CoA (alpha-branch). Mycolic beta-ketoester formed by condensation of the activated meromycolic chain and the carboxylated acyl chain, upon reduction, leads to the mature mycolate, TMM (trehalose monomycolate). Mycolyltransferase (Ag85) then catalyzes the transfer of a mycolate from TMM to the cell wall arabinogalactan and to other TMMs to form mAGP and TDM (trehalose dimycolate), respectively.

Reactions:
* Long-chain trans-2-enoyl-[acyl-carrier protein] => Long-chain acyl-[acyl-carrier protein]. Long-chain acyl-[acyl-carrier protein] + NAD+ <=> Long-chain trans-2-enoyl-[acyl-carrier protein] + NADH + H+ (R13261, EC 1.3.1.118). Catalysed by meromycolic acid enoyl-[acyl-carrier protein] reductase: fabI (OH133_30395).
* Very-long-chain trans-2-enoyl-[acyl-carrier protein] => Very-long-chain acyl-[acyl-carrier protein]. Very-long-chain acyl-[acyl-carrier protein] + NAD+ <=> Very-long-chain trans-2-enoyl-[acyl-carrier protein] + NADH + H+ (R13265, EC 1.3.1.118). Catalysed by meromycolic acid enoyl-[acyl-carrier protein] reductase: fabI.
* Ultra-long-chain mono-unsaturated trans-2-enoyl-[acyl-carrier protein] => Ultra-long-chain mono-unsaturated acyl-[acyl-carrier protein]. Ultra-long-chain mono-unsaturated acyl-[acyl-carrier protein] + NAD+ <=> Ultra-long-chain mono-unsaturated trans-2-enoyl-[acyl-carrier protein] + NADH + H+ (R13269, EC 1.3.1.118). Catalysed by meromycolic acid enoyl-[acyl-carrier protein] reductase: fabI.
* Ultra-long-chain di-unsaturated trans-2-enoyl-[acyl-carrier protein] => Ultra-long-chain di-unsaturated acyl-[acyl-carrier protein]. Ultra-long-chain di-unsaturated acyl-[acyl-carrier protein] + NAD+ <=> Ultra-long-chain di-unsaturated trans-2-enoyl-[acyl-carrier protein] + NADH + H+ (R13273, EC 1.3.1.118). Catalysed by meromycolic acid enoyl-[acyl-carrier protein] reductase: fabI.
* Very-long-chain acyl-CoA => Very-long-chain alpha-carboxyacyl-CoA. ATP + Very-long-chain acyl-CoA + HCO3- <=> ADP + Orthophosphate + Very-long-chain alpha-carboxyacyl-CoA (R13256, EC 6.4.1.-). Catalysed by propionyl-CoA/long-chain acyl-CoA carboxylase carboxyl transferase subunit: OH133_13790.
